AGORA2 Escherichia coli P0298942 1: Fatty acid oxidation
Organism: Escherichia coli P0298942 1
10 reactions and 8 genes.

1. acetyl-CoA C-acyltransferase (butanoyl-CoA) (r), EC 2.3.1.16
   Acetyl-CoA + Butanoyl-CoA ⇌ 3-Oxohexanoyl-CoA + CoA  (cytosol)
   Genes: (ECP02989421_RS14115 or ECP02989421_RS13495 or ECP02989421_RS22190) or (ECP02989421_RS22190 or ECP02989421_RS13495 or ECP02989421_RS14115 or ECP02989421_RS16595)

2. acetyl-CoA C-acyltransferase (hexanoyl-CoA) (r), EC 2.3.1.16
   Acetyl-CoA + Hexanoyl-CoA (n-C6:0CoA) ⇌ 3-Oxooctanoyl-CoA + CoA  (cytosol)
   Genes: ECP02989421_RS13495 or ECP02989421_RS22190 or ECP02989421_RS14115

3. acetyl-CoA C-acyltransferase (octanoyl-CoA) (r), EC 2.3.1.16
   Acetyl-CoA + Octanoyl-CoA (n-C8:0CoA) ⇌ 3-Oxodecanoyl-CoA + CoA  (cytosol)
   Genes: ECP02989421_RS14115 or ECP02989421_RS13495 or ECP02989421_RS22190

4. acetyl-CoA C-acyltransferase (decanoyl-CoA) (r), EC 2.3.1.16
   Acetyl-CoA + Decanoyl-CoA (n-C10:0CoA) ⇌ 3-Oxododecanoyl-CoA + CoA  (cytosol)
   Genes: ECP02989421_RS14115 or ECP02989421_RS22190 or ECP02989421_RS13495

5. acetyl-CoA C-acyltransferase (dodecanoyl-CoA) (r), EC 2.3.1.16
   Acetyl-CoA + Dodecanoyl-CoA (n-C12:0CoA) ⇌ 3-Oxotetradecanoyl-CoA + CoA  (cytosol)
   Genes: ECP02989421_RS14115 or ECP02989421_RS13495 or ECP02989421_RS22190

6. acetyl-CoA C-acyltransferase (tetradecanoyl-CoA) (r), EC 2.3.1.16
   Acetyl-CoA + Tetradecanoyl-CoA (n-C14:0CoA) ⇌ 3-oxopalmitoyl-CoA(4-) + CoA  (cytosol)
   Genes: ECP02989421_RS14115 or ECP02989421_RS13495 or ECP02989421_RS22190

7. Acetyl Coenzyme A Acp Transacylase, EC 2.3.1.38
   acyl carrier protein + Acetyl-CoA ⇌ Acetyl-ACP + CoA  (cytosol)
   Genes: ECP02989421_RS08770 and ECP02989421_RS08790

8. Butyrobetainyl-CoA conversion to crotonobetainyl-CoA
   gamma-butyrobetainyl-CoA + NAD+ ⇌ crotonobetainyl-CoA + H+ + NADH  (cytosol)

9. crotonobetainyl-CoA: carnitine CoA transferase, EC 2.8.3.21
   L-Carnitine + crotonobetainyl-CoA ⇌ L-Carnitinyl-CoA + crotonobetaine  (cytosol)
   Genes: ECP02989421_RS00970

10. Malonyl Coenzyme A-Acp Transacylase, EC 2.3.1.85
   acyl carrier protein + Malonyl-CoA ⇌ CoA + Malonyl-[acyl-carrier protein]  (cytosol)
   Genes: ECP02989421_RS08775